Mus musculus (BaloniLab/iMiceBrain): Glycine, serine, alanine, and threonine metabolism
Organism: Mus musculus
31 reactions and 27 genes.

1. Choline dehydrogenase (FAD acceptor), mitochondrial (CHOLD2m), EC 1.1.99.1
   FAD + Choline → FADH2 + Betaine Aldehyde  (mitochondrion)
   Genes: Chdh
   MetaNetX MNXR96698

2. Betaine-aldehyde dehydrogenase, mitochondrial (BETALDHxm), EC 1.2.1.8
   H2O + NAD+ + Betaine Aldehyde → 2 H+ + NADH + Glycine Betaine  (mitochondrion)
   Rhea 15305, 15306; KEGG R02565; MetaNetX MNXR96237

3. Glycine hydroxymethyltransferase  reversible  mitochondrial (GHMT2rm), EC 2.1.2.1
   5,6,7,8-Tetrahydrofolate + L-Serine ⇌ H2O + Glycine + 5,10-Methylenetetrahydrofolate  (mitochondrion)
   Genes: Shmt2 or Shmt1
   Rhea 15481, 15482; KEGG R00945; MetaNetX MNXR100142

4. 5 aminolevulinate synthase (ALASm), EC 2.3.1.37
   H+ + Glycine + Succinyl Coenzyme A → CoA + CO2 + 5-Amino-4-Oxopentanoate  (mitochondrion)
   Genes: Alas2 or Gcat or Alas1
   Rhea 12921, 12922; KEGG R00830; MetaNetX MNXR95695

5. Glycine cleavage complex  lipoamide   mitochondrial (GCC2am), EC 1.4.4.2
   H+ + Glycine + Lipoamide ⇌ CO2 + S-Aminomethyldihydrolipoamide  (mitochondrion)
   Genes: Amt and Dld and Gldc and Gcsh
   MetaNetX MNXR100065

6. Glycine cleavage system  lipoamide  irreversible  mitochondrial (GCC2bim), EC 2.1.2.10
   5,6,7,8-Tetrahydrofolate + S-Aminomethyldihydrolipoamide → Ammonium + Dihydrolipoamide + 5,10-Methylenetetrahydrofolate  (mitochondrion)
   Genes: Amt and Dld and Gldc and Gcsh
   MetaNetX MNXR100064

7. Glycine cleavage complex  lipoamide   mitochondrial (GCC2cm), EC 1.8.1.4
   NAD+ + Dihydrolipoamide ⇌ H+ + NADH + Lipoamide  (mitochondrion)
   Genes: Amt and Dld and Gldc and Gcsh
   Rhea 33059, 33060; KEGG R01698; MetaNetX MNXR100066

8. Glycine cleavage complex  lipoylprotein   mitochondrial (GCCam), EC 1.4.4.2
   H+ + Glycine + Lipoylprotein ⇌ CO2 + S-Aminomethyldihydrolipoylprotein  (mitochondrion)
   Genes: Amt and Dld and Gldc and Gcsh
   KEGG R03425; MetaNetX MNXR100067

9. Glycine cleavage complex  lipoylprotein  irreversible  mitochondrial (GCCbim), EC 2.1.2.10
   5,6,7,8-Tetrahydrofolate + S-Aminomethyldihydrolipoylprotein → Ammonium + 5,10-Methylenetetrahydrofolate + Dihydrolipolprotein  (mitochondrion)
   Genes: Amt and Dld and Gldc and Gcsh
   KEGG R04125; MetaNetX MNXR100068

10. Glycine cleavage complex  lipoylprotein   mitochondrial (GCCcm), EC 1.8.1.4
   NAD+ + Dihydrolipolprotein ⇌ H+ + NADH + Lipoylprotein  (mitochondrion)
   Genes: Amt and Dld and Gldc and Gcsh
   KEGG R03815; MetaNetX MNXR100069

11. Glycine C-acetyltransferase (GLYATm), EC 2.3.1.29, 2.3.1.37
   Acetyl Coenzyme A + Glycine ⇌ CoA + L-2-Amino-3-Oxobutanoic Acid  (mitochondrion)
   Genes: Gcat
   Rhea 20736, 20737; KEGG R00371; MetaNetX MNXR100313

12. Glycine N-Acyltransferase (RE2427M), EC 2.3.1.13
   Isovaleryl Coenzyme A + Glycine ⇌ H+ + CoA + Isovalerylglycine  (mitochondrion)
   Genes: Glyat
   MetaNetX MNXR103670

13. Glycine N-Acyltransferase (RE2428M)
   2-Methylbutanoyl Coenzyme A + Glycine ⇌ H+ + CoA + 2-Methylbutyrylglycine  (mitochondrion)
   Genes: Glyat
   MetaNetX MNXR103671

14. Phosphoglycerate dehydrogenase (PGCD), EC 1.1.1.95
   NAD+ + 3-Phospho-D-Glycerate → H+ + NADH + 3-Phosphonatooxypyruvate  (cytoplasm)
   Genes: Phgdh
   Rhea 12641, 12642; KEGG R01513; MetaNetX MNXR102527

15. Phosphoserine transaminase (PSERT), EC 2.6.1.52
   L-Glutamate + 3-Phosphonatooxypyruvate → 2-Oxoglutarate + O-Phospho-L-Serine  (cytoplasm)
   Genes: Psat1
   Rhea 14329, 14330; KEGG R04173; MetaNetX MNXR103225

16. Phosphoserine phosphatase (L-serine) (PSP_L), EC 3.1.3.3
   H2O + O-Phospho-L-Serine → Orthophosphate + L-Serine  (cytoplasm)
   Genes: Psph
   Rhea 21208, 21209; KEGG R00582; MetaNetX MNXR103260

17. L-Serine hydro-lyase (SERHL), EC 4.3.1.17
   L-Serine → H2O + 2-Aminoacrylic Acid  (cytoplasm)
   Genes: Sds
   Rhea 40663, 40664; KEGG R00590; MetaNetX MNXR104344

18. 2-Aminoacrylate hydrolysis (2AMACHYD), EC 4.3.1.17
   H2O + 2-Aminoacrylic Acid → Ammonium + Pyruvate  (cytoplasm)
   Genes: Sds
   Rhea 40071, 40072; KEGG R08698; MetaNetX MNXR94778

19. Serine-pyruvate aminotransferase (SPTc), EC 2.6.1.51
   Pyruvate + L-Serine → L-Alanine + 3-Hydroxypyruvate  (cytoplasm)
   Genes: Agxt
   Rhea 22852, 22853; KEGG R00585; MetaNetX MNXR104504

20. Glycine hydroxymethyltransferase, reversible (GHMT2r), EC 2.1.2.1
   L-Serine + 5,6,7,8-Tetrahydrofolate ⇌ H2O + Glycine + 5,10-Methylenetetrahydrofolate  (cytoplasm)
   Genes: Shmt1
   Rhea 15481, 15482; KEGG R00945; MetaNetX MNXR100142

21. Glycine N-methyltransferase (GNMT), EC 2.1.1.156, 2.1.1.162, 2.1.1.20
   S-Adenosyl-L-Methionine + Glycine → H+ + S-Adenosyl-L-Homocysteine + Sarcosine  (cytoplasm)
   Genes: Gnmt
   Rhea 19937, 19938; KEGG R00367; MetaNetX MNXR100391

22. N, N-Dimethylglycine:Electron-Transfer Flavoprotein Oxidoreductase (Demethylating) (HMR_4700)
   H+ + NADPH + Formaldehyde + Sarcosine ⇌ H2O + NADP+ + N,N-Dimethylglycine  (cytoplasm)
   Genes: Pdpr or Dmgdh

23. Sarcosine oxidase, peroxisomal (SARCOXp), EC 1.5.3.1
   Oxygen + H2O + Sarcosine → Hydrogen Peroxide + Glycine + Formaldehyde  (peroxisome)
   Genes: Pipox
   Rhea 13313, 13314; KEGG R00610; MetaNetX MNXR104272

24. Choline dehydrogenase (CHOLD), EC 1.1.1.1
   NAD+ + Choline → H+ + NADH + Betaine Aldehyde  (cytoplasm)
   Genes: Chdh
   Rhea 33051, 33052; KEGG R08557; MetaNetX MNXR96697

25. Betaine-aldehyde dehydrogenase (BETALDHx), EC 1.2.1.8
   H2O + NAD+ + Betaine Aldehyde ⇌ 2 H+ + NADH + Glycine Betaine  (cytoplasm)
   Genes: Aldh7a1
   Rhea 15305, 15306; KEGG R02565; MetaNetX MNXR96237

26. Betaine-homocysteine S-methyltransferase (BHMT), EC 2.1.1.5
   Glycine Betaine + L-Homocysteine → N,N-Dimethylglycine + L-Methionine  (cytoplasm)
   Genes: Bhmt2 or Bhmt
   Rhea 22336, 22337; KEGG R02821; MetaNetX MNXR96250

27. Betaine-aldehyde dehydrogenase (BETALDHy), EC 1.2.1.8
   H2O + NADP+ + Betaine Aldehyde ⇌ 2 H+ + NADPH + Glycine Betaine  (cytoplasm)
   Genes: Aldh7a1
   Rhea 30067, 30068; KEGG R02566; MetaNetX MNXR96238

28. Glycolate oxidase (GLYCTO1), EC 1.1.3.15
   Oxygen + Glycolate → Hydrogen Peroxide + Glyoxylate  (cytoplasm)
   Genes: Hao1 or Hao2
   Rhea 25311, 25312; KEGG R00475; MetaNetX MNXR100338

29. Homoserine kinase (HSK), EC 2.7.1.39
   ATP + L-Homoserine → ADP + H+ + O-Phosphonato-L-Homoserine  (cytoplasm)
   Rhea 13985, 13986; KEGG R01771; MetaNetX MNXR100737

30. Threonine synthase (THRS), EC 4.2.3.1
   H2O + O-Phosphonato-L-Homoserine → Orthophosphate + L-Threonine  (cytoplasm)
   Genes: Thnsl1
   Rhea 10840, 10841; KEGG R01466; MetaNetX MNXR104846

31. L-threonine deaminase (THRD_L), EC 4.3.1.19
   L-Threonine → Ammonium + 2-Oxobutanoate  (cytoplasm)
   Genes: Sds or Sdsl
   Rhea 22108, 22109; KEGG R00996; MetaNetX MNXR104714